reduced_model_S42 (LewisLabUCSD/iCHO3K): PENTOSE PHOSPHATE PATHWAY
Organism: an organism or community that the file does not name
32 reactions and 30 genes.

1. 5-dehydro-D-gluconate reductase, EC 1.1.1, 1.1.1.69
   NADP+ + d-gluconate <-> H+ + NADPH + 5-dehydro-d-gluconate  (cytosol)

2. GapFill-R01738
   NAD+ + d-gluconate <-> H+ + NADH + 5-dehydro-d-gluconate  (cytosol)
   Genes: Akr1b1 or Akr1b8

3. arabinose reductase, EC 1.1.1.2, 1.1.1.21
   H+ + NADPH + l-arabinose -> NADP+ + l arabinitol c5h12o5  (cytosol)
   Genes: Akr1b8 or Akr1b1 or LOC100757262 or LOC100758120

4. L-arabinitol 4-dehydrogenase, EC 1.1.1.12
   NAD+ + l arabinitol c5h12o5 <-> H+ + NADH + l-xylulose  (cytosol)

5. xylulose reductase, EC 1.1.1.10
   H+ + NADPH + l-xylulose <-> NADP+ + xylitol c5h12o5  (cytosol)
   Genes: Dcxr

6. Xylitol:NADP+ Oxidoreductase
   H+ + NADPH + aldehydo-d-xylose <-> NADP+ + xylitol c5h12o5  (cytosol)
   Genes: Akr1b1 or Akr1b8 or LOC100757262 or LOC100758120

7. xylitol dehydrogenase (D-xyulose-forming)
   NAD+ + xylitol c5h12o5 <-> H+ + NADH + d-xylulose  (cytosol)

8. Gluconokinase
   atp c10h12n5o13p3 [cytosol] + d-gluconate [cytosol] <-> H+ [cytosol] + adp c10h12n5o10p2 [cytosol] + 6-phospho-d-gluconate [endoplasmic reticulum]
   Genes: Idnk or LOC103158792

9. phosphogluconate dehydrogenase, endoplasmic reticulum, EC 1.1.1.351, 1.1.1.44
   6-phospho-d-gluconate + NADP+ -> co2 + NADPH + d-ribulose 5-phosphate(2-)  (endoplasmic reticulum)
   Genes: Pgd

10. D-Ribose-5-phosphate ketol-isomerase Pentose phosphate pathway EC:5.3.1.6
   alpha-d-ribose 5-phosphate <-> d-ribulose 5-phosphate(2-)  (endoplasmic reticulum)
   Genes: LOC100763768 or Rpia or LOC100774704

11. glucose-6-phosphate dehydrogenase, endoplasmic reticulum
   d-glucose 6-phosphate + NAD+ <-> H+ + 6-phospho-d-glucono-1,5-lactone + NADH  (endoplasmic reticulum)
   Genes: H6pd or G6pd

12. glucose 6-phosphate dehydrogenase, endoplasmic reticulum
   d-glucose 6-phosphate + NADP+ <-> H+ + 6-phospho-d-glucono-1,5-lactone + NADPH  (endoplasmic reticulum)
   Genes: H6pd or G6pd

13. 6-phosphogluconolactonase, endoplasmic reticulum, EC 3.1.1.31
   h2o + 6-phospho-d-glucono-1,5-lactone -> H+ + 6-phospho-d-gluconate  (endoplasmic reticulum)
   Genes: H6pd

14. Glucose 6-Phosphate Dehydrogenase, EC 1.1.1.363, 1.1.1.49
   3 NADP+ + 3 d-glucose 6-phosphate -> 3 H+ + 3 NADPH + 3 6-phospho-d-glucono-1,5-lactone  (cytosol)
   Genes: G6pd

15. 6-phosphogluconolactonase, EC 3.1.1.31
   h2o + 6-phospho-d-glucono-1,5-lactone -> H+ + 6-phospho-d-gluconate  (cytosol)
   Genes: Pgls

16. GAUGE-R10221
   NAD+ + 6-phospho-d-gluconate <-> NADH + co2 + d-ribulose 5-phosphate(2-)  (cytosol)
   Genes: Pgd

17. ribulose 5-phosphate 3-epimerase, EC 5.1.3.1
   d-ribulose 5-phosphate(2-) <-> d-xylulose 5-phosphate(2-)  (cytosol)
   Genes: Rpe

18. transketolase, EC 2.2.1.1
   alpha-d-ribose 5-phosphate + d-xylulose 5-phosphate(2-) <-> glyceraldehyde 3-phosphate + sedoheptulose 7-phosphate  (cytosol)
   Genes: Tktl1 or Tkt or Tktl2

19. transaldolase, EC 2.2.1.2
   glyceraldehyde 3-phosphate + sedoheptulose 7-phosphate <-> d-fructose 6-phosphate + d-erythrose 4-phosphate  (cytosol)
   Genes: Taldo1 or LOC100773203

20. transketolase, EC 2.2.1.1
   d-xylulose 5-phosphate(2-) + d-erythrose 4-phosphate <-> d-fructose 6-phosphate + glyceraldehyde 3-phosphate  (cytosol)
   Genes: Tktl1 or Tkt or Tktl2

21. ribose-5-phosphate isomerase, EC 5.3.1.6
   alpha-d-ribose 5-phosphate <-> d-ribulose 5-phosphate(2-)  (cytosol)
   Genes: LOC100763768 or Rpia or LOC100774704

22. phosphogluconate dehydrogenase, EC 1.1.1.351, 1.1.1.44
   NADP+ + 6-phospho-d-gluconate -> co2 + NADPH + d-ribulose 5-phosphate(2-)  (cytosol)
   Genes: Pgd

23. L-gulonate 3-dehydrogenase, EC 1.1.1.45
   NAD+ + l-gulonate <-> H+ + NADH + 3-dehydro-l-gulonate  (cytosol)
   Genes: Cryl1

24. dehydro-L-gulonate decarboxylase, EC 4.1.1.34
   H+ + 3-dehydro-l-gulonate -> co2 + l-xylulose  (cytosol)

25. phosphopentomutase, EC 5.4.2, 5.4.2.2, 5.4.2.7
   alpha-d-ribose 1-phosphate <-> alpha-d-ribose 5-phosphate  (cytosol)
   Genes: Pgm1 or Pgm2

26. phosphoribosylpyrophosphate synthetase, EC 2.7.6.1
   atp c10h12n5o13p3 + alpha-d-ribose 5-phosphate <-> amp c10h12n5o7p + H+ + 5-phospho-alpha-d-ribose 1-diphosphate  (cytosol)
   Genes: Prps2 or LOC100759137 or Prps1 or LOC100762070

27. 2-Deoxy-D-ribose 1-phosphate 1,5-phosphomutase Pentose phosphate pathway EC:5.4.2.7
   2-deoxy-d-ribose 1-phosphate <-> 2-deoxy-d-ribose 5-phosphate  (cytosol)
   Genes: Pgm2

28. deoxyribose-phosphate aldolase, EC 4.1.2.4
   2-deoxy-d-ribose 5-phosphate -> acetaldehyde + glyceraldehyde 3-phosphate  (cytosol)
   Genes: Dera

29. Ribitol:NAD+ 2-oxidoreductase Pentose and glucuronate interconversions EC:1.1.1.56, EC 1.1.1.21
   H+ + NADH + d-ribose <-> NAD+ + ribitol  (cytosol)

30. GapFill-R01895
   NAD+ + ribitol <-> H+ + NADH + d-ribulose  (cytosol)
   Genes: Sord

31. D-ribulokinase
   atp c10h12n5o13p3 + d-ribulose -> H+ + adp c10h12n5o10p2 + d-ribulose 5-phosphate(2-)  (cytosol)
   Genes: Fggy

32. Gluconokinase
   atp c10h12n5o13p3 + d-gluconate -> H+ + adp c10h12n5o10p2 + 6-phospho-d-gluconate  (cytosol)
   Genes: Idnk or LOC103158792